One subsystem of Arnold2014_fum2_Cold_Loopless_tpt1 (HAHerrmann/FluxSamplingCol0Fum2), a genome-scale metabolic model of Arabidopsis thaliana: 10 reactions and 11 genes.

1. ATP PR-transferase, EC 2.4.2.17
   ATP + 5-Phosphoribosyl 1-pyrophosphate => H+, proton + 5-Phosphoribosyl-ATP + Diphosphate, Pyrophosphate  (chloroplast)
   Genes: ATP-PRT1 or ATP-PRT2

2. Pr-ATP diphosphatase, EC 3.6.1.31
   5-Phosphoribosyl-ATP + H2O, water => 2 H+, proton + Diphosphate, Pyrophosphate + 5-Phosphoribosyl-AMP  (chloroplast)
   Genes: AT-IE Closed in the default model.

3. Pr-AMP cyclohydrolase, EC 3.5.4.19
   5-Phosphoribosyl-AMP + H2O, water => 1-(5-Phosphoribosyl)-5-[(5-phosphoribosylamino)methylideneamino]imidazole-4-carboxamide  (chloroplast)
   Genes: AT-IE Closed in the default model.

4. P-AICAR-P isomerase, EC 5.3.1.16
   1-(5-Phosphoribosyl)-5-[(5-phosphoribosylamino)methylideneamino]imidazole-4-carboxamide => 5-[(5-phospho-1-deoxyribulos-1-ylamino)methylideneamino]-1-(5-phosphoribosyl)imidazole-4-carboxamide  (chloroplast)
   Genes: APG10 Closed in the default model.

5. ImGP synthase, EC 2.4.2.-, 4.1.3.-
   Glutamine + 5-[(5-phospho-1-deoxyribulos-1-ylamino)methylideneamino]-1-(5-phosphoribosyl)imidazole-4-carboxamide => 5-Amino-1-(5-Phospho-D-ribosyl)imidazole-4-carboxamide + Erythro-1-imidazol-4-glycerol 3-phosphate + Glutamate  (chloroplast)
   Genes: AT-HF Closed in the default model.

6. ImGP dehydratase, EC 4.2.1.19
   Erythro-1-imidazol-4-glycerol 3-phosphate => H2O, water + Imidazole acetol-phosphate  (chloroplast)
   Genes: IGPD or HISN5B Closed in the default model.

7. Hisol-P phosphatase, EC 3.1.3.15
   Histidinol phosphate + H2O, water => Orthophosphate + Histidinol  (chloroplast)
   Genes: IMPL2 Closed in the default model.

8. Hisol-P dehydrogenase, EC 1.1.1.23
   Histidinol + NAD+ => Histidinal + NADH + 2 H+, proton  (chloroplast)
   Genes: HDH Closed in the default model.

9. Hisal-P dehydrogenase, EC 1.1.1.23
   NAD+ + Histidinal + H2O, water => Histidine + NADH + H+, proton  (chloroplast)
   Genes: HDH Closed in the default model.

10. Hisol-P transaminase, EC 2.6.1.9
   Imidazole acetol-phosphate + Glutamate => alpha-Ketoglutarate, 2-Oxoglutarate + Histidinol phosphate  (chloroplast)
   Genes: HPA1 or HISN6B Closed in the default model.

Subsystem: histidine synthesis